output_orthofinder_from_ec042 (PaulineGHG/aucomana): L-threonine degradation I
Organism: an organism or community that the file does not name
3 reactions and 6 genes.

1. formate acetyltransferase 1 (KETOBUTFORMLY-RXN)
   2-oxobutanoate + CoA -> propanoyl-CoA + formate  (cytosol)
   Genes: c3872

2. Acetate kinase (PROPKIN-RXN)
   propanoate + ATP <-> propanoyl phosphate + ADP  (cytosol)
   Genes: (c4530) or (c2838)

3. threonine dehydratase biosynthetic (threonine deaminase) (RXN-15122)
   L-threonine -> (2Z)-2-aminobut-2-enoate + H2O + H+  (cytosol)
   Genes: (c3875) or (c4694) or (c3870)